# Fatty acid biosynthesis - Stenotrophomonas sp. Pemsol
KEGG pathway steo00061
Organism: Stenotrophomonas sp. Pemsol (Prokaryotes > Bacteria > other Gammaproteobacteria > Stenotrophomonas)
Genes are placed on KEGG's reference pathway by orthology. The organism may not use every step.
Only part of this genome's gene assignments is listed here.
Class: Metabolism > Lipid metabolism

Fatty acid biosynthesis, elongation (module M00083, complete in this genome)
1. Acetyl-[acyl-carrier protein] + Malonyl-[acyl-carrier protein] => Acetoacetyl-[acp]. Acetyl-[acyl-carrier protein] + Malonyl-[acyl-carrier protein] <=> Acetoacetyl-[acp] + CO2 + Acyl-carrier protein (R04355, EC 2.3.1.179, 2.3.1.41). Catalysed by 3-oxoacyl-[acyl-carrier-protein] synthase I: PEM_00805; 3-oxoacyl-[acyl-carrier-protein] synthase II: fabF (PEM_02985), PEM_17700.
2. Acetoacetyl-[acp] <=> (3R)-3-Hydroxybutanoyl-[acyl-carrier protein]. (3R)-3-Hydroxybutanoyl-[acyl-carrier protein] + NADP+ <=> Acetoacetyl-[acp] + NADPH + H+ (R04533, EC 1.1.1.100). Catalysed by 3-oxoacyl-[acyl-carrier protein] reductase: PEM_17315.
3. (3R)-3-Hydroxybutanoyl-[acyl-carrier protein] <=> But-2-enoyl-[acyl-carrier protein]. (3R)-3-Hydroxybutanoyl-[acyl-carrier protein] <=> But-2-enoyl-[acyl-carrier protein] + H2O (R04428, EC 4.2.1.59). Catalysed by 3-hydroxyacyl-[acyl-carrier protein] dehydratase / trans-2-decenoyl-[acyl-carrier protein] isomerase: PEM_00810; 3-hydroxyacyl-[acyl-carrier-protein] dehydratase: fabZ (PEM_04785).
4. But-2-enoyl-[acyl-carrier protein] <=> Butyryl-[acp]. Butyryl-[acp] + NAD+ <=> But-2-enoyl-[acyl-carrier protein] + NADH + H+ (R04429, EC 1.3.1.9). Catalysed by enoyl-[acyl-carrier protein] reductase / trans-2-enoyl-CoA reductase (NAD+): PEM_06630.
5. Butyryl-[acp] + Malonyl-[acyl-carrier protein] => 3-Oxohexanoyl-[acp]. Butyryl-[acp] + Malonyl-[acyl-carrier protein] <=> 3-Oxohexanoyl-[acp] + CO2 + Acyl-carrier protein (R04952, EC 2.3.1.179, 2.3.1.41). Catalysed by 3-oxoacyl-[acyl-carrier-protein] synthase I: PEM_00805; 3-oxoacyl-[acyl-carrier-protein] synthase II: fabF, PEM_17700.
6. 3-Oxohexanoyl-[acp] <=> (3R)-3-Hydroxyhexanoyl-[acyl-carrier protein]. (3R)-3-Hydroxyhexanoyl-[acyl-carrier protein] + NADP+ <=> 3-Oxohexanoyl-[acp] + NADPH + H+ (R04953, EC 1.1.1.100). Catalysed by 3-oxoacyl-[acyl-carrier protein] reductase: PEM_17315.
7. (3R)-3-Hydroxyhexanoyl-[acyl-carrier protein] <=> trans-Hex-2-enoyl-[acp]. (3R)-3-Hydroxyhexanoyl-[acyl-carrier protein] <=> trans-Hex-2-enoyl-[acp] + H2O (R04954, EC 4.2.1.59). Catalysed by 3-hydroxyacyl-[acyl-carrier protein] dehydratase / trans-2-decenoyl-[acyl-carrier protein] isomerase: PEM_00810; 3-hydroxyacyl-[acyl-carrier-protein] dehydratase: fabZ.
8. trans-Hex-2-enoyl-[acp] <=> Hexanoyl-[acp]. Hexanoyl-[acp] + NAD+ <=> trans-Hex-2-enoyl-[acp] + NADH + H+ (R04955, EC 1.3.1.9). Catalysed by enoyl-[acyl-carrier protein] reductase / trans-2-enoyl-CoA reductase (NAD+): PEM_06630.
9. Hexanoyl-[acp] + Malonyl-[acyl-carrier protein] => 3-Oxooctanoyl-[acp]. Hexanoyl-[acp] + Malonyl-[acyl-carrier protein] <=> 3-Oxooctanoyl-[acp] + CO2 + Acyl-carrier protein (R04957, EC 2.3.1.179, 2.3.1.41). Catalysed by 3-oxoacyl-[acyl-carrier-protein] synthase I: PEM_00805; 3-oxoacyl-[acyl-carrier-protein] synthase II: fabF, PEM_17700.
10. 3-Oxooctanoyl-[acp] <=> (3R)-3-Hydroxyoctanoyl-[acyl-carrier protein]. (3R)-3-Hydroxyoctanoyl-[acyl-carrier protein] + NADP+ <=> 3-Oxooctanoyl-[acp] + NADPH + H+ (R04536, EC 1.1.1.100). Catalysed by 3-oxoacyl-[acyl-carrier protein] reductase: PEM_17315.
11. (3R)-3-Hydroxyoctanoyl-[acyl-carrier protein] <=> trans-Oct-2-enoyl-[acp]. (3R)-3-Hydroxyoctanoyl-[acyl-carrier protein] <=> trans-Oct-2-enoyl-[acp] + H2O (R04537, EC 4.2.1.59). Catalysed by 3-hydroxyacyl-[acyl-carrier protein] dehydratase / trans-2-decenoyl-[acyl-carrier protein] isomerase: PEM_00810; 3-hydroxyacyl-[acyl-carrier-protein] dehydratase: fabZ.
12. trans-Oct-2-enoyl-[acp] <=> Octanoyl-[acp]. Octanoyl-[acp] + NAD+ <=> trans-Oct-2-enoyl-[acp] + NADH + H+ (R04958, EC 1.3.1.9). Catalysed by enoyl-[acyl-carrier protein] reductase / trans-2-enoyl-CoA reductase (NAD+): PEM_06630.
13. Octanoyl-[acp] + Malonyl-[acyl-carrier protein] => 3-Oxodecanoyl-[acp]. Octanoyl-[acp] + Malonyl-[acyl-carrier protein] <=> 3-Oxodecanoyl-[acp] + CO2 + Acyl-carrier protein (R04960, EC 2.3.1.179, 2.3.1.41). Catalysed by 3-oxoacyl-[acyl-carrier-protein] synthase I: PEM_00805; 3-oxoacyl-[acyl-carrier-protein] synthase II: fabF, PEM_17700.
14. 3-Oxodecanoyl-[acp] <=> (3R)-3-Hydroxydecanoyl-[acyl-carrier protein]. (3R)-3-Hydroxydecanoyl-[acyl-carrier protein] + NADP+ <=> 3-Oxodecanoyl-[acp] + NADPH (R04534, EC 1.1.1.100). Catalysed by 3-oxoacyl-[acyl-carrier protein] reductase: PEM_17315.
15. (3R)-3-Hydroxydecanoyl-[acyl-carrier protein] <=> trans-Dec-2-enoyl-[acp]. (3R)-3-Hydroxydecanoyl-[acyl-carrier protein] <=> trans-Dec-2-enoyl-[acp] + H2O (R04535, EC 4.2.1.59). Catalysed by 3-hydroxyacyl-[acyl-carrier protein] dehydratase / trans-2-decenoyl-[acyl-carrier protein] isomerase: PEM_00810; 3-hydroxyacyl-[acyl-carrier-protein] dehydratase: fabZ.
16. trans-Dec-2-enoyl-[acp] <=> Decanoyl-[acp]. Decanoyl-[acp] + NAD+ <=> trans-Dec-2-enoyl-[acp] + NADH + H+ (R04961, EC 1.3.1.9). Catalysed by enoyl-[acyl-carrier protein] reductase / trans-2-enoyl-CoA reductase (NAD+): PEM_06630.
17. Decanoyl-[acp] + Malonyl-[acyl-carrier protein] => 3-Oxododecanoyl-[acp]. Decanoyl-[acp] + Malonyl-[acyl-carrier protein] <=> 3-Oxododecanoyl-[acp] + CO2 + Acyl-carrier protein (R04963, EC 2.3.1.179, 2.3.1.41). Catalysed by 3-oxoacyl-[acyl-carrier-protein] synthase I: PEM_00805; 3-oxoacyl-[acyl-carrier-protein] synthase II: fabF, PEM_17700.
18. 3-Oxododecanoyl-[acp] <=> (3R)-3-Hydroxydodecanoyl-[acyl-carrier protein]. (3R)-3-Hydroxydodecanoyl-[acyl-carrier protein] + NADP+ <=> 3-Oxododecanoyl-[acp] + NADPH + H+ (R04964, EC 1.1.1.100). Catalysed by 3-oxoacyl-[acyl-carrier protein] reductase: PEM_17315.
19. (3R)-3-Hydroxydodecanoyl-[acyl-carrier protein] <=> trans-Dodec-2-enoyl-[acp]. (3R)-3-Hydroxydodecanoyl-[acyl-carrier protein] <=> trans-Dodec-2-enoyl-[acp] + H2O (R04965, EC 4.2.1.59). Catalysed by 3-hydroxyacyl-[acyl-carrier protein] dehydratase / trans-2-decenoyl-[acyl-carrier protein] isomerase: PEM_00810; 3-hydroxyacyl-[acyl-carrier-protein] dehydratase: fabZ.
20. trans-Dodec-2-enoyl-[acp] <=> Dodecanoyl-[acyl-carrier protein]. Dodecanoyl-[acyl-carrier protein] + NAD+ <=> trans-Dodec-2-enoyl-[acp] + NADH + H+ (R04724, EC 1.3.1.9). Catalysed by enoyl-[acyl-carrier protein] reductase / trans-2-enoyl-CoA reductase (NAD+): PEM_06630.
21. Dodecanoyl-[acyl-carrier protein] + Malonyl-[acyl-carrier protein] => 3-Oxotetradecanoyl-[acp]. Dodecanoyl-[acyl-carrier protein] + Malonyl-[acyl-carrier protein] <=> 3-Oxotetradecanoyl-[acp] + CO2 + Acyl-carrier protein (R04726, EC 2.3.1.179, 2.3.1.41). Catalysed by 3-oxoacyl-[acyl-carrier-protein] synthase I: PEM_00805; 3-oxoacyl-[acyl-carrier-protein] synthase II: fabF, PEM_17700.
22. 3-Oxotetradecanoyl-[acp] <=> (3R)-3-Hydroxytetradecanoyl-[acyl-carrier protein]. (3R)-3-Hydroxytetradecanoyl-[acyl-carrier protein] + NADP+ <=> 3-Oxotetradecanoyl-[acp] + NADPH + H+ (R04566, EC 1.1.1.100). Catalysed by 3-oxoacyl-[acyl-carrier protein] reductase: PEM_17315.
23. (3R)-3-Hydroxytetradecanoyl-[acyl-carrier protein] <=> trans-Tetradec-2-enoyl-[acp]. (3R)-3-Hydroxytetradecanoyl-[acyl-carrier protein] <=> trans-Tetradec-2-enoyl-[acp] + H2O (R04568, EC 4.2.1.59). Catalysed by 3-hydroxyacyl-[acyl-carrier protein] dehydratase / trans-2-decenoyl-[acyl-carrier protein] isomerase: PEM_00810; 3-hydroxyacyl-[acyl-carrier-protein] dehydratase: fabZ.
24. trans-Tetradec-2-enoyl-[acp] <=> Tetradecanoyl-[acp]. Tetradecanoyl-[acp] + NAD+ <=> trans-Tetradec-2-enoyl-[acp] + NADH + H+ (R04966, EC 1.3.1.9). Catalysed by enoyl-[acyl-carrier protein] reductase / trans-2-enoyl-CoA reductase (NAD+): PEM_06630.
25. Tetradecanoyl-[acp] + Malonyl-[acyl-carrier protein] => 3-Oxohexadecanoyl-[acp]. Tetradecanoyl-[acp] + Malonyl-[acyl-carrier protein] <=> 3-Oxohexadecanoyl-[acp] + CO2 + Acyl-carrier protein (R04968, EC 2.3.1.179, 2.3.1.41). Catalysed by 3-oxoacyl-[acyl-carrier-protein] synthase I: PEM_00805; 3-oxoacyl-[acyl-carrier-protein] synthase II: fabF, PEM_17700.
26. 3-Oxohexadecanoyl-[acp] <=> (3R)-3-Hydroxypalmitoyl-[acyl-carrier protein]. (3R)-3-Hydroxypalmitoyl-[acyl-carrier protein] + NADP+ <=> 3-Oxohexadecanoyl-[acp] + NADPH + H+ (R04543, EC 1.1.1.100). Catalysed by 3-oxoacyl-[acyl-carrier protein] reductase: PEM_17315.
27. (3R)-3-Hydroxypalmitoyl-[acyl-carrier protein] <=> trans-Hexadec-2-enoyl-[acp]. (3R)-3-Hydroxypalmitoyl-[acyl-carrier protein] <=> trans-Hexadec-2-enoyl-[acp] + H2O (R04544, EC 4.2.1.59). Catalysed by 3-hydroxyacyl-[acyl-carrier protein] dehydratase / trans-2-decenoyl-[acyl-carrier protein] isomerase: PEM_00810; 3-hydroxyacyl-[acyl-carrier-protein] dehydratase: fabZ.
28. trans-Hexadec-2-enoyl-[acp] <=> Hexadecanoyl-[acp]. Hexadecanoyl-[acp] + NAD+ <=> trans-Hexadec-2-enoyl-[acp] + NADH + H+ (R04969, EC 1.3.1.9). Catalysed by enoyl-[acyl-carrier protein] reductase / trans-2-enoyl-CoA reductase (NAD+): PEM_06630.

Fatty acid biosynthesis, initiation (module M00082, complete in this genome)
1. Acetyl-CoA <=> Malonyl-CoA. ATP + Acetyl-CoA + HCO3- <=> ADP + Orthophosphate + Malonyl-CoA (R00742, EC 6.4.1.2). Catalysed by acetyl-CoA carboxylase, biotin carboxylase subunit: accC (PEM_15720); acetyl-CoA carboxylase carboxyl transferase subunit alpha: PEM_04755; acetyl-CoA carboxylase carboxyl transferase subunit beta: PEM_11605; acetyl-CoA carboxylase biotin carboxyl carrier protein: PEM_15715.
2. Malonyl-CoA => Malonyl-[acyl-carrier protein]. Malonyl-CoA + Acyl-carrier protein <=> CoA + Malonyl-[acyl-carrier protein] (R01626, EC 2.3.1.39). Catalysed by [acyl-carrier-protein] S-malonyltransferase: fabD (PEM_02970), mdcH (PEM_03815).
3. From the substrate of step 1: Acetyl-CoA => Acetyl-[acyl-carrier protein]. Reaction R01624.
4. Acetyl-[acyl-carrier protein] + Malonyl-[acyl-carrier protein] => Acetoacetyl-[acp]. Reaction R04355 (PEM_00805, fabF, PEM_17700), as in step 1 of module M00083.
Alternative to steps 3-4: Acetyl-CoA + Malonyl-[acyl-carrier protein] => Acetoacetyl-[acp]. Acetyl-CoA + Malonyl-[acyl-carrier protein] <=> Acetoacetyl-[acp] + CoA + CO2 (R10707, EC 2.3.1.180). Catalysed by 3-oxoacyl-[acyl-carrier-protein] synthase III: PEM_02960.

Further reactions
Hexadecanoic acid => Palmitoyl-CoA. ATP + Hexadecanoic acid + CoA <=> AMP + Palmitoyl-CoA + Diphosphate (R01280, EC 6.2.1.3). Catalysed by long-chain-fatty-acid---CoA ligase: PEM_07565.
Acyl-[acyl-carrier protein] + Malonyl-[acyl-carrier protein] => 3-Oxoacyl-[acyl-carrier protein]. Acyl-[acyl-carrier protein] + Malonyl-[acyl-carrier protein] <=> 3-Oxoacyl-[acyl-carrier protein] + CO2 + Acyl-carrier protein (R02768, EC 2.3.1.179, 2.3.1.41). Catalysed by 3-oxoacyl-[acyl-carrier-protein] synthase I: PEM_00805; 3-oxoacyl-[acyl-carrier-protein] synthase II: fabF, PEM_17700.
3-Oxoacyl-[acyl-carrier protein] <=> (3R)-3-Hydroxyacyl-[acyl-carrier protein]. (3R)-3-Hydroxyacyl-[acyl-carrier protein] + NADP+ <=> 3-Oxoacyl-[acyl-carrier protein] + NADPH + H+ (R02767, EC 1.1.1.100). Catalysed by 3-oxoacyl-[acyl-carrier protein] reductase: PEM_17315.
(3R)-3-Hydroxyacyl-[acyl-carrier protein] <=> trans-2,3-Dehydroacyl-[acyl-carrier protein]. (3R)-3-Hydroxyacyl-[acyl-carrier protein] <=> trans-2,3-Dehydroacyl-[acyl-carrier protein] + H2O (R10208, EC 4.2.1.59). Catalysed by 3-hydroxyacyl-[acyl-carrier protein] dehydratase / trans-2-decenoyl-[acyl-carrier protein] isomerase: PEM_00810; 3-hydroxyacyl-[acyl-carrier-protein] dehydratase: fabZ.
trans-2,3-Dehydroacyl-[acyl-carrier protein] <=> Acyl-[acyl-carrier protein]. Acyl-[acyl-carrier protein] + NAD+ <=> trans-2,3-Dehydroacyl-[acyl-carrier protein] + NADH + H+ (R01403, EC 1.3.1.9). Catalysed by enoyl-[acyl-carrier protein] reductase / trans-2-enoyl-CoA reductase (NAD+): PEM_06630.
Hexadecanoyl-[acp] + Malonyl-[acyl-carrier protein] => 3-Oxostearoyl-[acp]. Hexadecanoyl-[acp] + Malonyl-[acyl-carrier protein] <=> 3-Oxostearoyl-[acp] + Acyl-carrier protein + CO2 (R07762, EC 2.3.1.179, 2.3.1.41). Catalysed by 3-oxoacyl-[acyl-carrier-protein] synthase I: PEM_00805; 3-oxoacyl-[acyl-carrier-protein] synthase II: fabF, PEM_17700.
3-Oxostearoyl-[acp] <=> (3R)-3-Hydroxyoctadecanoyl-[acyl-carrier protein]. 3-Oxostearoyl-[acp] + NADPH + H+ <=> (3R)-3-Hydroxyoctadecanoyl-[acyl-carrier protein] + NADP+ (R07763, EC 1.1.1.100). Catalysed by 3-oxoacyl-[acyl-carrier protein] reductase: PEM_17315.
(3R)-3-Hydroxyoctadecanoyl-[acyl-carrier protein] <=> (2E)-Octadecenoyl-[acp]. (3R)-3-Hydroxyoctadecanoyl-[acyl-carrier protein] <=> (2E)-Octadecenoyl-[acp] + H2O (R07764, EC 2.3.1.-, 4.2.1.-). Catalysed by 3-hydroxyacyl-[acyl-carrier-protein] dehydratase: fabZ.
trans-Dec-2-enoyl-[acp] <=> cis-Dec-3-enoyl-[acp] (R07639, EC 5.3.3.14). Catalysed by 3-hydroxyacyl-[acyl-carrier protein] dehydratase / trans-2-decenoyl-[acyl-carrier protein] isomerase: PEM_00810.
Long-chain fatty acid => Long-chain acyl-CoA. ATP + Long-chain fatty acid + CoA <=> AMP + Diphosphate + Long-chain acyl-CoA (R00390, EC 6.2.1.3). Catalysed by long-chain-fatty-acid---CoA ligase: PEM_07565.

Modules complete in this genome
beta-Oxidation, acyl-CoA synthesis (M00086)
Fatty acid biosynthesis, initiation (M00082)
Fatty acid biosynthesis, elongation (M00083)
